AGORA2 Klebsiella pneumoniae UHKPC22: Bile acid metabolism
Organism: Klebsiella pneumoniae UHKPC22
3 reactions and 4 genes.
Reactions are grouped by the subsystem they have in other AGORA2 strains.

- Glycodeoxycholic Acid + H2O => deoxycholic acid + Glycine + H+ in the periplasm. Glycodeoxycholate hydrolysis by bile salt hydrolase (EC 3.5.1.24), periplasmatic, no gene assigned.
- 3alpha,7alpha,12alpha,24-Tetrahydroxy-5beta-cholestanoyl-CoA + NAD+ <=> 3alpha,7alpha,12alpha-trihydroxy-24-oxo-5beta-cholestan-26-oyl-CoA(4-) + H+ + NADH in the cytoplasm. rxn03289, encoded by WP_071526697.1 or HK38_RS00770 or HK38_RS01190 or HK38_RS21285.
- H2O + Taurodeoxycholic acid => deoxycholic acid + Taurine in the periplasm. Taurodeoxycholate hydrolysis by bile salt hydrolase (EC 3.5.1.24), periplasmatic, no gene assigned.